A KEGG organism pathway
Organism: Rhodopseudomonas palustris DX-1 (Prokaryotes > Bacteria > Alphaproteobacteria > Rhodopseudomonas)
Derived from the reference map by orthology, which does not show that the pathway is active here.
Only part of this genome's gene assignments is listed here.

Reactions
- Succinate + Quinone => Fumarate + Hydroquinone. Quinone + Succinate <=> Hydroquinone + Fumarate (R02164, EC 1.3.5.1). Catalysed by succinate dehydrogenase flavoprotein subunit: Rpdx1_0419; succinate dehydrogenase iron-sulfur subunit: Rpdx1_0420.
- Ubiquinone + NADH + H+ => Ubiquinol + NAD+. Ubiquinone + NADH + H+ + 4 H+ <=> Ubiquinol + NAD+ + 4 H+ (R11945, EC 7.1.1.2). Catalysed by NADH-quinone oxidoreductase subunit A: Rpdx1_2551, Rpdx1_4483; NADH-quinone oxidoreductase subunit B: Rpdx1_2552, Rpdx1_4482; NADH-quinone oxidoreductase subunit C: Rpdx1_2553; NADH-quinone oxidoreductase subunit D: Rpdx1_2554; NADH-quinone oxidoreductase subunit E: Rpdx1_2556, Rpdx1_4480; NADH-quinone oxidoreductase subunit F: Rpdx1_2558, Rpdx1_4479; NADH-quinone oxidoreductase subunit G: Rpdx1_2559, Rpdx1_4478; NADH-quinone oxidoreductase subunit H: Rpdx1_2560, Rpdx1_4477; NADH-quinone oxidoreductase subunit I: Rpdx1_2561, Rpdx1_4476; NADH-quinone oxidoreductase subunit J: Rpdx1_2562, Rpdx1_4475; NADH-quinone oxidoreductase subunit K: Rpdx1_2563, Rpdx1_4474; NADH-quinone oxidoreductase subunit L: Rpdx1_2564, Rpdx1_4473; NADH-quinone oxidoreductase subunit M: Rpdx1_2565, Rpdx1_4472; NADH-quinone oxidoreductase subunit N: Rpdx1_2566, Rpdx1_4471; NADH-quinone oxidoreductase subunit C/D: Rpdx1_4481.

Other genes on the map
- Rpdx1_0020: cytochrome c oxidase, cbb3-type, subunit I [K00404; EC 7.1.1.9]
- Rpdx1_1364: cytochrome c1 [K00410]
- Rpdx1_1176: ubiquinol-cytochrome c reductase, iron-sulfur subunit [K00411; EC 7.1.1.8]
- Rpdx1_1363: ubiquinol-cytochrome c reductase, iron-sulfur subunit [K00411; EC 7.1.1.8]
- Rpdx1_2436: cyd operon protein YbgT [K00424; EC 7.1.1.7]
- Rpdx1_2434: cytochrome bd ubiquinol oxidase subunit I [K00425; EC 7.1.1.7]
- Rpdx1_4982: cytochrome bd ubiquinol oxidase subunit I [K00425; EC 7.1.1.7]
- Rpdx1_2435: cytochrome d ubiquinol oxidase, subunit II [K00426; EC 7.1.1.7]
- Rpdx1_4983: cytochrome d ubiquinol oxidase, subunit II [K00426; EC 7.1.1.7]
- Rpdx1_2379: Polyphosphate kinase [K00937; EC 2.7.4.1]
- Rpdx1_0249: Inorganic diphosphatase [K01507; EC 3.6.1.1]
- Rpdx1_1013: ATP synthase F0, A subunit [K02108]
- Rpdx1_0461: ATP synthase F1, alpha subunit [K02111; EC 7.1.2.2, 7.2.2.1]
- Rpdx1_0463: ATP synthase F1, beta subunit [K02112; EC 7.1.2.2, 7.2.2.1]
- Rpdx1_0464: ATP synthase F1, epsilon subunit [K02114]
- Rpdx1_0462: ATP synthase F1, gamma subunit [K02115]
- Rpdx1_0998: protoheme IX farnesyltransferase [K02257; EC 2.5.1.141]
- Rpdx1_2747: cytochrome oxidase assembly [K02259; EC 1.17.99.9]
- Rpdx1_0997: cytochrome c oxidase, subunit I [K02274; EC 7.1.1.9]
- Rpdx1_0522: cytochrome c oxidase, subunit II [K02275; EC 7.1.1.9]
- Rpdx1_0996: cytochrome c oxidase, subunit II [K02275; EC 7.1.1.9]
- Rpdx1_1001: cytochrome c oxidase subunit III [K02276; EC 7.1.1.9]
- Rpdx1_1273: FAD-dependent pyridine nucleotide-disulfide oxidoreductase [K03885; EC 1.6.5.9]
- Rpdx1_1656: cytochrome c class I [K08738]
- Rpdx1_0521: cytochrome c oxidase, subunit I [K15408; EC 7.1.1.9]

This pathway is Oxidative phosphorylation - Rhodopseudomonas palustris DX-1.
KEGG pathway rpx00190
Class: Metabolism > Energy metabolism

Modules complete in this genome
- Cytochrome c oxidase, cbb3-type (M00156)
- Cytochrome bd ubiquinol oxidase (M00153)
- NADH:quinone oxidoreductase, prokaryotes (M00144)
- Succinate dehydrogenase, prokaryotes (M00149)
- Cytochrome bc1 complex respiratory unit (M00151)
- Cytochrome c oxidase, prokaryotes (M00155)
- F-type ATPase, prokaryotes and chloroplasts (M00157)
